# Carbon fixation in photosynthetic organisms - Thermotoga maritima Tma200
KEGG pathway tmx00710
Organism: Thermotoga maritima Tma200 (Prokaryotes > Bacteria > Thermotogota > Thermotoga)
Genes are placed on KEGG's reference pathway by orthology. The organism may not use every step.
Class: Metabolism > Energy metabolism

Reductive pentose phosphate cycle (Calvin cycle) (module M00165, partly present)
(1) CO2 + D-Ribulose 1,5-bisphosphate => 3-Phospho-D-glycerate. Reaction R00024. No gene is listed for this step.
(2) 3-Phospho-D-glycerate => 3-Phospho-D-glyceroyl phosphate. ATP + 3-Phospho-D-glycerate <=> ADP + 3-Phospho-D-glyceroyl phosphate (R01512, EC 2.7.2.3). Catalysed by phosphoglycerate kinase: THMC_0704.
(3) 3-Phospho-D-glyceroyl phosphate => D-Glyceraldehyde 3-phosphate. D-Glyceraldehyde 3-phosphate + Orthophosphate + NAD+ <=> 3-Phospho-D-glyceroyl phosphate + NADH + H+ (R01061, EC 1.2.1.12). Catalysed by glyceraldehyde 3-phosphate dehydrogenase (phosphorylating): THMC_0703.
(4) D-Glyceraldehyde 3-phosphate <=> Glycerone phosphate (R01015, EC 5.3.1.1). Catalysed by triosephosphate isomerase (TIM): THMC_0704.
(5) D-Glyceraldehyde 3-phosphate + Glycerone phosphate => D-Fructose 1,6-bisphosphate. D-Fructose 1,6-bisphosphate <=> Glycerone phosphate + D-Glyceraldehyde 3-phosphate (R01068, EC 4.1.2.13). Catalysed by fructose-bisphosphate aldolase, class II: kbaY (THMC_0280).
(6) D-Fructose 1,6-bisphosphate => D-Fructose 6-phosphate. Reaction R00762. No gene is listed for this step.
(7) D-Fructose 6-phosphate + D-Glyceraldehyde 3-phosphate <=> D-Erythrose 4-phosphate + D-Xylulose 5-phosphate (R01067, EC 2.2.1.1). Catalysed by transketolase: THMC_0976, THMC_0977, THMC_1806.
(8) D-Erythrose 4-phosphate + Glycerone phosphate => Sedoheptulose 1,7-bisphosphate. Sedoheptulose 1,7-bisphosphate <=> Glycerone phosphate + D-Erythrose 4-phosphate (R01829, EC 4.1.2.13). Catalysed by fructose-bisphosphate aldolase, class II: kbaY.
(9) From the product of step 7: D-Erythrose 4-phosphate + D-Fructose 6-phosphate => Sedoheptulose 7-phosphate + D-Glyceraldehyde 3-phosphate. Sedoheptulose 7-phosphate + D-Glyceraldehyde 3-phosphate <=> D-Erythrose 4-phosphate + D-Fructose 6-phosphate (R08575, EC 2.2.1.2). Catalysed by transaldolase: THMC_0302.
(10) From the product of step 8: Sedoheptulose 1,7-bisphosphate => Sedoheptulose 7-phosphate. Reaction R01845. No gene is listed for this step.
(11) Sedoheptulose 7-phosphate + D-Glyceraldehyde 3-phosphate <=> D-Ribose 5-phosphate + D-Xylulose 5-phosphate (R01641, EC 2.2.1.1). Catalysed by transketolase: THMC_0976, THMC_0977, THMC_1806.
(12) D-Ribose 5-phosphate <=> D-Ribulose 5-phosphate (R01056, EC 5.3.1.6). Catalysed by ribose 5-phosphate isomerase B: THMC_1102.
(13) From the product of step 11: D-Xylulose 5-phosphate => D-Ribulose 5-phosphate. D-Ribulose 5-phosphate <=> D-Xylulose 5-phosphate (R01529, EC 5.1.3.1). Catalysed by ribulose-phosphate 3-epimerase: THMC_1760.
(14) D-Ribulose 5-phosphate => D-Ribulose 1,5-bisphosphate. Reaction R01523. No gene is listed for this step.

Further reactions
* Pyruvate => Phosphoenolpyruvate. ATP + Pyruvate + Orthophosphate <=> AMP + Phosphoenolpyruvate + Diphosphate (R00206, EC 2.7.9.1). Catalysed by pyruvate, orthophosphate dikinase: THMC_0279.
